SRR9206431.asm1 (Gibbons-Lab/2021_microbiome_course_data): Transport, extracellular
Organism: an organism or community that the file does not name
39 reactions and 23 genes.
The model file names no subsystems; reactions are grouped by the subsystem or pathway that their identifiers have in BiGG, VMH, KEGG or MetaCyc, so a group may be only a fragment of its pathway.

reaction | equation | compartment | EC | gene rule | PMID
Acetaldehyde reversible transport | Acetaldehyde [extracellular space] <-> Acetaldehyde [cytosol] | several | - | none (spontaneous) | -
Transport of N-Acetyl-L-Glutamate, Diffusion | N-Acetyl-L-glutamate [cytosol] <-> N-Acetyl-L-glutamate [extracellular space] | several | - | - | -
N-acetylneuraminate proton symport | N-Acetylneuraminate [extracellular space] + H+ [extracellular space] -> N-Acetylneuraminate [cytosol] + H+ [cytosol] | several | - | - | -
Alanine-Sodium symporter | L-Alanine [extracellular space] + Sodium [extracellular space] -> L-Alanine [cytosol] + Sodium [cytosol] | several | - | k141_36_12 | -
D arabinose reversible transport | D Arabinose [extracellular space] <-> D Arabinose [cytosol] | several | - | - | -
L-asparagine transport in via sodium symport | L-Asparagine [extracellular space] + Sodium [extracellular space] -> L-Asparagine [cytosol] + Sodium [cytosol] | several | - | k141_36_12 | -
Benzoate transport (diffusion) | Benzoate [extracellular space] <-> Benzoate [cytosol] | several | - | none (spontaneous) | -
CAATPS | ATP [cytosol] + 2 Calcium [cytosol] + H2O [cytosol] -> ADP [cytosol] + 2 Calcium [extracellular space] + H+ [extracellular space] + Phosphate [cytosol] | several | - | k141_105_44 | -
CO2 transporter via diffusion | CO2 [extracellular space] <-> CO2 [cytosol] | several | - | none (spontaneous) | -
Deoxyribose transport via ABC system | ATP [cytosol] + Deoxyribose [extracellular space] + H2O [cytosol] -> ADP [cytosol] + Deoxyribose [cytosol] + H+ [cytosol] + Phosphate [cytosol] | several | - | k141_108_19 | -
D lactate transport via proton symport | H+ [extracellular space] + D-Lactate [extracellular space] -> H+ [cytosol] + D-Lactate [cytosol] | several | - | k141_13_73 | -
Iron  II  transport | Fe2+ [extracellular space] -> Fe2+ [cytosol] | several | - | k141_54_47 or k141_59_81 or k141_99_10 | -
Glycoaldehydye reversible transport | Glycolaldehyde [extracellular space] <-> Glycolaldehyde [cytosol] | several | - | - | -
D-glucose transport in via proton symport | D-Glucose [extracellular space] + H+ [extracellular space] -> D-Glucose [cytosol] + H+ [cytosol] | several | - | k141_66_110 or k141_95_59 | -
Glyceraldehyde facilitated diffusion | D-Glyceraldehyde [extracellular space] <-> D-Glyceraldehyde [cytosol] | several | - | k141_50_16 | -
Glycolate transport via diffusion | Glycolate [extracellular space] <-> Glycolate [cytosol] | several | - | - | -
Glycolate transport via proton symport, reversible | Glycolate [extracellular space] + H+ [extracellular space] -> Glycolate [cytosol] + H+ [cytosol] | several | - | k141_13_73 | -
Glycerol transport via channel | Glycerol [cytosol] <-> Glycerol [extracellular space] | several | - | k141_50_16 | -
Glycine transport via sodium symport | Glycine [extracellular space] + Sodium [extracellular space] -> Glycine [cytosol] + Sodium [cytosol] | several | - | k141_36_12 | -
Guanine transport | Guanine [extracellular space] <-> Guanine [cytosol] | several | - | k141_53_2 | -
H2O transport via diffusion | H2O [extracellular space] <-> H2O [cytosol] | several | - | k141_110_89 or k141_50_16 or k141_66_110 (can also be spontaneous) | -
HMR 9638 | 4-Aminobutanal [cytosol] <-> 4-Aminobutanal [extracellular space] | several | - | - | -
Potassium reversible transport  via proton symport | H+ [extracellular space] + Potassium [extracellular space] -> H+ [cytosol] + Potassium [cytosol] | several | - | k141_9_7 or (k141_12_64 and k141_9_7) | -
Lactose transport via proton symport | H+ [extracellular space] + Lactose [extracellular space] -> H+ [cytosol] + Lactose [cytosol] | several | - | - | -
L lactate reversible transport via proton symport | H+ [extracellular space] + L-Lactate [extracellular space] -> H+ [cytosol] + L-Lactate [cytosol] | several | - | k141_13_73 | -
Sodium transport (uniport) | Sodium [extracellular space] -> Sodium [cytosol] | several | - | k141_66_110 | -
Sodium proton antiporter  HNA is 11 | H+ [extracellular space] + Sodium [cytosol] -> H+ [cytosol] + Sodium [extracellular space] | several | - | k141_20_20 or k141_28_3 or k141_62_92 | -
NO transport (diffusion) | Nitric oxide [extracellular space] <-> Nitric oxide [cytosol] | several | - | - | -
Octadecenoate  n C181  transport in via uniport | Octadecenoate (n-C18:1) [extracellular space] <-> Octadecenoate (n-C18:1) [cytosol] | several | - | - | -
Phenylacetaldehyde transport  extracellular | Phenylacetaldehyde [cytosol] <-> Phenylacetaldehyde [extracellular space] | several | - | - | -
Heme transport | Protoheme [extracellular space] <-> Protoheme [cytosol] | several | - | - | -
Phosphate reversible transport via symport | H+ [extracellular space] + Phosphate [extracellular space] -> H+ [cytosol] + Phosphate [cytosol] | several | - | k141_27_4 or k141_9_25 | -
L proline reversible transport via proton symport | H+ [extracellular space] + L-Proline [extracellular space] -> H+ [cytosol] + L-Proline [cytosol] | several | - | k141_38_19 | -
Spermidine transport in via proton antiport | H+ [extracellular space] + Spermidine [cytosol] -> H+ [cytosol] + Spermidine [extracellular space] | several | - | k141_95_59 | -
Succinate transport via proton symport | H+ [extracellular space] + Succinate [extracellular space] -> H+ [cytosol] + Succinate [cytosol] | several | - | k141_33_87 | -
Thymine reversible transport via facilated diffusion | Thymine [extracellular space] <-> Thymine [cytosol] | several | - | k141_53_2 | -
Uracil transport via facilated diffusion | Uracil [extracellular space] <-> Uracil [cytosol] | several | - | k141_46_246 or k141_53_2 | -
Urea transport via facilitate diffusion | Urea [extracellular space] <-> Urea [cytosol] | several | - | k141_50_16 or k141_66_110 | -
D xylose reversible transport | D-Xylose [extracellular space] <-> D-Xylose [cytosol] | several | - | k141_46_80 | -

Genes: k141_36_12, k141_105_44, k141_108_19, k141_13_73, k141_54_47, k141_59_81, k141_99_10, k141_66_110, k141_95_59, k141_50_16, k141_53_2, k141_110_89, k141_9_7, k141_12_64, k141_20_20, k141_28_3, k141_62_92, k141_27_4, k141_9_25, k141_38_19, k141_33_87, k141_46_246, k141_46_80